One subsystem of AGORA 1.03 Prevotella disiens JCM 6334 = ATCC 29426, a genome-scale metabolic model of Prevotella disiens JCM 6334 = ATCC 29426: 10 reactions and 8 genes.

1. Acetoacetyl Coenzyme A:Acetate Coa-Transferase, EC 6.2.1.16
   acetoacetate + ATP + Coenzyme A → Acetoacetyl-CoA + AMP + Diphosphate  (cytosol)
   Genes: unknown gene and (g.208292.CDS.1621 or g.208292.CDS.147)

2. 2-Methylisocitrate Dehydratase, EC 4.2.1.99
   (Z)-but-2-ene-1,2,3-tricarboxylate + Water ⇌ (2S,3R)-3-hydroxybutane-1,2,3-tricarboxylate  (cytosol)
   Genes: g.208292.CDS.817

3. Methylmalonyl-CoA mutase
   Succinyl-CoA ⇌ (R)-methylmalonyl-CoA(5-)  (cytosol)

4. methylmalonyl-CoA epimerase, EC 5.1.99.1
   (R)-methylmalonyl-CoA(5-) ⇌ (S)-methylmalonyl-CoA(5-)  (cytosol)

5. S 2 Methyl 3 oxopropanoyl CoA pyruvate carboxyltransferase
   (S)-methylmalonyl-CoA(5-) + pyruvate ⇌ Oxaloacetate + Propanoyl-CoA  (cytosol)
   Genes: g.208292.CDS.2235

6. Malonyl CoA pyruvate carboxytransferase
   Malonyl-CoA + pyruvate ⇌ Acetyl-CoA + Oxaloacetate  (cytosol)
   Genes: g.208292.CDS.2235

7. Phosphate acetyltransferase, EC 2.3.1.222, 2.3.1.8
   hydrogenphosphate + Propanoyl-CoA → Coenzyme A + Propanoyl phosphate  (cytosol)
   Genes: g.208292.CDS.634

8. Propionate kinase, EC 2.7.2.15
   ADP + Propanoyl phosphate ⇌ ATP + propionate  (cytosol)
   Genes: g.208292.CDS.991

9. 3-Oxopropanoate:NADP+ oxidoreductase (decarboxylating, CoA-acetylating)
   Coenzyme A + 3-oxopropanoate + Nicotinamide adenine dinucleotide phosphate ⇌ proton + Malonyl-CoA + Nicotinamide adenine dinucleotide phosphate - reduced  (cytosol)
   Genes: g.208292.CDS.642

10. 2-Oxobutanoate formate lyase, EC 2.3.1, 2.3.1.54
   2-Oxobutanoate + Coenzyme A → Formate + Propanoyl-CoA  (cytosol)
   Genes: g.208292.CDS.2074

Subsystem: Propanoate metabolism